One subsystem of Arnold2014_WT_Cntl_Loopless (HAHerrmann/FluxSamplingCol0Fum2), a genome-scale metabolic model of Arabidopsis thaliana: 4 reactions and 4 genes.

- Pyruvate + 2-(alpha-Hydroxyethyl)thiamine diphosphate → 2-Acetolactate + ThPP, Thiamine pyrophosphate in the chloroplast. AL synthase (EC 2.2.1.6), encoded by 2*(CSR1 [AT3G48560]). Closed in the default model.
- 2-Acetolactate → 3-Hydroxy-3-methyl-2-oxobutanoic acid in the chloroplast. Ketol-acid reductoisomerase (EC 1.1.1.86), encoded by AT3G58610. Closed in the default model.
- NADPH + H+, proton + 3-Hydroxy-3-methyl-2-oxobutanoic acid → NADP+ + 2,3-Dihydroxy-3-methylbutanoate in the chloroplast. Ketol-acid reductoisomerase (EC 1.1.1.86), encoded by AT3G58610. Closed in the default model.
- 2,3-Dihydroxy-3-methylbutanoate → 3-Methyl-2-oxobutanoate + H2O, water in the chloroplast. DH-acid dehydratase (EC 4.2.1.9), encoded by AT3G23940. Closed in the default model.

Subsystem: leucine synthesis, valine synthesis